Fatty acid biosynthesis in Rikenella microfusus (metagenomic species pangenome msp_0711c)
Subsystem of Gut microbiome atlas model msp_0711c, a genome-scale metabolic model of Rikenella microfusus (metagenomic species pangenome msp_0711c). It holds 39 reactions.
The model file names no subsystems; reactions are grouped by the subsystem or pathway that their identifiers have in BiGG, VMH, KEGG or MetaCyc, so a group may be only a fragment of its pathway.

1. Acetyl-CoA:carbon-dioxide ligase (ADP-forming) (rxn00533), EC 6.4.1.2
   ATP + Acetyl-CoA + H2CO3 ⇌ ADP + Phosphate + H+ + Malonyl-CoA  (cytosol)

2. malonyl-ACP:[acyl-carrier-protein] transferase (rxn05465), EC 2.3.1.0, 2.3.1.39, 2.3.1.85, 2.3.1.86
   Malonyl-CoA + ACP ⇌ CoA + Malonyl-acyl-carrierprotein-  (cytosol)

3. Octanoyl-[acyl-carrier protein]:malonyl-[acyl-carrier-protein] (rxn05343), EC 2.3.1.41, 2.3.1.85, 2.3.1.86, 2.3.1.179, 2.3.1.180
   H+ + Octanoyl-ACP + Malonyl-acyl-carrierprotein- → CO2 + 3-oxodecanoyl-acp + ACP  (cytosol)

4. (3R)-3-Hydroxydecanoyl-[acyl-carrier-protein]:NADP+ oxidoreductase (rxn05338), EC 1.1.1.100, 2.3.1.85, 2.3.1.86
   NADPH + H+ + 3-oxodecanoyl-acp → NADP + (R)-3-Hydroxydecanoyl-[acyl-carrier protein]  (cytosol)

5. (3R)-3-Hydroxybutanoyl-[acyl-carrier-protein] hydro-lyase (rxn05333), EC 2.3.1.85, 2.3.1.86, 4.2.1.58, 4.2.1.60, 4.2.1.61
   (R)-3-Hydroxydecanoyl-[acyl-carrier protein] ⇌ H2O + (2E)-Decenoyl-[acp]  (cytosol)

6. Decanoyl-[acyl-carrier protein]:malonyl-CoA (rxn05327), EC 1.3.1.9, 2.3.1.86
   NADH + H+ + (2E)-Decenoyl-[acp] → NAD + Decanoyl-ACP  (cytosol)

7. Decanoyl-[acyl-carrier protein]:malonyl-[acyl-carrier-protein] (rxn05348), EC 2.3.1.41, 2.3.1.85, 2.3.1.86, 2.3.1.179, 2.3.1.180
   H+ + Decanoyl-ACP + Malonyl-acyl-carrierprotein- → CO2 + 3-oxododecanoyl-acp + ACP  (cytosol)

8. (3R)-3-Hydroxydodecanoyl-[acyl-carrier-protein]:NADP+ oxidoreductase (rxn05340), EC 1.1.1.100, 2.3.1.85, 2.3.1.86
   NADPH + H+ + 3-oxododecanoyl-acp → NADP + D-3-Hydroxydodecanoyl-[acp]  (cytosol)

9. (3R)-3-Hydroxybutanoyl-[acyl-carrier-protein] hydro-lyase (rxn05331), EC 2.3.1.85, 2.3.1.86, 4.2.1.58, 4.2.1.60, 4.2.1.61
   D-3-Hydroxydodecanoyl-[acp] ⇌ H2O + (2E)-Dodecenoyl-[acp]  (cytosol)

10. Dodecanoyl-[acyl-carrier protein]:malonyl-CoA (rxn05324), EC 1.3.1.9, 2.3.1.86
   NADH + H+ + (2E)-Dodecenoyl-[acp] → NAD + Dodecanoyl-ACP  (cytosol)

11. dodecanoyl-[acyl-carrier-protein]:malonyl-[acyl-carrier-protein] (rxn05345), EC 2.3.1.41, 2.3.1.85, 2.3.1.86, 2.3.1.179, 2.3.1.180
   H+ + Dodecanoyl-ACP + Malonyl-acyl-carrierprotein- → CO2 + 3-oxotetradecanoyl-acp + ACP  (cytosol)

12. (3R)-3-Hydroxytetradecanoyl-[acyl-carrier-protein]:NADP+ (rxn05342), EC 1.1.1.100, 2.3.1.85, 2.3.1.86
   NADPH + H+ + 3-oxotetradecanoyl-acp → NADP + HMA  (cytosol)

13. (3R)-3-Hydroxypalmitoyl-[acyl-carrier-protein] hydro-lyase (rxn05335), EC 2.3.1.85, 2.3.1.86, 4.2.1.61
   HMA ⇌ H2O + (2E)-Tetradecenoyl-[acp]  (cytosol)

14. Tetradecanoyl-[acyl-carrier protein]:malonyl-CoA (rxn05323), EC 1.3.1.9, 2.3.1.86
   NADH + H+ + (2E)-Tetradecenoyl-[acp] → NAD + Myristoyl-ACP  (cytosol)

15. Tetradecanoyl-[acyl-carrier protein]:malonyl-[acyl-carrier-protein] (rxn05344), EC 2.3.1.41, 2.3.1.85, 2.3.1.86, 2.3.1.179, 2.3.1.180
   H+ + Myristoyl-ACP + Malonyl-acyl-carrierprotein- → CO2 + 3-oxohexadecanoyl-acp + ACP  (cytosol)

16. (3R)-3-Hydroxypalmitoyl-[acyl-carrier-protein]:NADP+ oxidoreductase (rxn05336), EC 1.1.1.100, 2.3.1.85, 2.3.1.86
   NADPH + H+ + 3-oxohexadecanoyl-acp → NADP + R-3-hydroxypalmitoyl-acyl-carrierprotein-  (cytosol)

17. (3R)-3-Hydroxypalmitoyl-[acyl-carrier-protein] hydro-lyase (rxn05332), EC 2.3.1.85, 2.3.1.86, 4.2.1.61
   R-3-hydroxypalmitoyl-acyl-carrierprotein- ⇌ H2O + (2E)-Hexadecenoyl-[acp]  (cytosol)

18. Hexadecanoyl-[acyl-carrier protein]:malonyl-CoA (rxn05328), EC 1.3.1.9, 2.3.1.86
   NADH + H+ + (2E)-Hexadecenoyl-[acp] → NAD + hexadecanoyl-acp  (cytosol)

19. Hexadecanoyl-[acyl-carrier protein:malonyl-CoA (rxn05354), EC 1.3.1.10, 2.3.1.85
   NADPH + H+ + (2E)-Hexadecenoyl-[acp] → NADP + hexadecanoyl-acp  (cytosol)

20. Tetradecanoyl-[acyl-carrier protein]:malonyl-CoA (rxn05351), EC 1.3.1.10, 2.3.1.85
   NADPH + H+ + (2E)-Tetradecenoyl-[acp] → NADP + Myristoyl-ACP  (cytosol)

21. Dodecanoyl-[acyl-carrier protein]: malonyl-CoA (rxn05355), EC 1.3.1.10, 2.3.1.85
   NADPH + H+ + (2E)-Dodecenoyl-[acp] → NADP + Dodecanoyl-ACP  (cytosol)

22. Decanoyl-[acyl-carrier protein]:malonyl-CoA (rxn05356), EC 1.3.1.10, 2.3.1.85
   NADPH + H+ + (2E)-Decenoyl-[acp] → NADP + Decanoyl-ACP  (cytosol)

23. butyryl-[acyl-carrier protein]:malonyl-[acyl-carrier-protein] (rxn05346), EC 2.3.1.41, 2.3.1.85, 2.3.1.86, 2.3.1.179, 2.3.1.180
   H+ + Butyryl-ACP + Malonyl-acyl-carrierprotein- → CO2 + 3-Oxohexanoyl-[acp] + ACP  (cytosol)

24. (3R)-3-Hydroxyhexanoyl-[acyl-carrier-protein]:NADP+ oxidoreductase (rxn05337), EC 1.1.1.100, 2.3.1.85, 2.3.1.86
   NADPH + H+ + 3-Oxohexanoyl-[acp] → NADP + D-3-Hydroxyhexanoyl-[acp]  (cytosol)

25. (3R)-3-Hydroxybutanoyl-[acyl-carrier-protein] hydro-lyase (rxn05330), EC 2.3.1.85, 2.3.1.86, 4.2.1.58
   D-3-Hydroxyhexanoyl-[acp] ⇌ H2O + (2E)-Hexenoyl-[acp]  (cytosol)

26. Hexanoyl-[acyl-carrier protein]:malonyl-CoA (rxn05326), EC 1.3.1.9, 2.3.1.86
   NADH + H+ + (2E)-Hexenoyl-[acp] → NAD + Hexanoyl-ACP  (cytosol)

27. hexanoyl-[acyl-carrier protein]:malonyl-[acyl-carrier-protein] (rxn05350), EC 2.3.1.41, 2.3.1.85, 2.3.1.86, 2.3.1.179, 2.3.1.180
   H+ + Hexanoyl-ACP + Malonyl-acyl-carrierprotein- → CO2 + 3-oxooctanoyl-acp + ACP  (cytosol)

28. (3R)-3-Hydroxyoctanoyl-[acyl-carrier-protein]:NADP+ oxidoreductase (rxn05341), EC 1.1.1.100, 2.3.1.85, 2.3.1.86
   NADPH + H+ + 3-oxooctanoyl-acp → NADP + (R)-3-Hydroxyoctanoyl-[acyl-carrier protein]  (cytosol)

29. (3R)-3-Hydroxybutanoyl-[acyl-carrier-protein] hydro-lyase (rxn05334), EC 2.3.1.85, 2.3.1.86, 4.2.1.58, 4.2.1.59, 4.2.1.61
   (R)-3-Hydroxyoctanoyl-[acyl-carrier protein] ⇌ H2O + (2E)-Octenoyl-[acp]  (cytosol)

30. Octanoyl-[acyl-carrier protein]:malonyl-CoA (rxn05325), EC 1.3.1.9, 2.3.1.86
   NADH + H+ + (2E)-Octenoyl-[acp] → NAD + Octanoyl-ACP  (cytosol)

31. Octanoyl-[acyl-carrier protein]:malonyl-CoA (rxn05352), EC 1.3.1.10, 2.3.1.85
   NADPH + H+ + (2E)-Octenoyl-[acp] → NADP + Octanoyl-ACP  (cytosol)

32. Hexanoyl-[acyl-carrier protein]:oxoacyl- and enoyl-reducing and (rxn05357), EC 1.3.1.10, 2.3.1.85
   NADPH + H+ + (2E)-Hexenoyl-[acp] → NADP + Hexanoyl-ACP  (cytosol)

33. Acyl-[acyl-carrier-protein]:malonyl-[acyl-carrier-protein] (rxn05347), EC 2.3.1.41, 2.3.1.85, 2.3.1.86, 2.3.1.179, 2.3.1.180
   H+ + Malonyl-acyl-carrierprotein- + Acetyl-ACP → CO2 + Acetoacetyl-ACP + ACP  (cytosol)

34. (3R)-3-Hydroxybutanoyl-[acyl-carrier protein]:NADP+ oxidoreductase (rxn05339), EC 1.1.1.100, 2.3.1.85, 2.3.1.86
   NADP + (R)-3-Hydroxybutanoyl-[acyl-carrier protein] ⇌ NADPH + H+ + Acetoacetyl-ACP  (cytosol)

35. (3R)-3-Hydroxybutanoyl-[acyl-carrier-protein] hydro-lyase (rxn05329), EC 4.2.1.58
   (R)-3-Hydroxybutanoyl-[acyl-carrier protein] ⇌ H2O + But-2-enoyl-[acyl-carrier protein]  (cytosol)

36. Butyryl-[acyl-carrier protein]:malonyl-CoA (rxn05322), EC 1.3.1.9, 2.3.1.86
   NADH + H+ + But-2-enoyl-[acyl-carrier protein] → NAD + Butyryl-ACP  (cytosol)

37. Butyryl-[acyl-carrier protein]:malonyl-CoA (rxn05353), EC 1.3.1.10
   NADPH + H+ + But-2-enoyl-[acyl-carrier protein] → NADP + Butyryl-ACP  (cytosol)

38. 3oxoacyl-acp reductase (c18:0) (rxn07577), EC 1.1.1.100
   NADPH + H+ + 3-Oxostearoyl-[acp] → NADP + 3-Hydroxystearoyl-[acp]  (cytosol)

39. rxn07579, EC 1.3.1.-
   NADH + H+ + (2E)-Octadecenoyl-[acp] → NAD + Stearoyl-[acyl-carrier protein]  (cytosol)